Reactions with no subsystem in an organism or community that the file does not name (part 87 of 106)
Subsystem of modelKMX_PHO (edkerk/pcSecYeastSpecies), a genome-scale metabolic model of an organism or community that the file does not name. It holds 17128 reactions and 738 genes.

15580. r_KLMA_70162_peptide_translation
   625 ATP + 1250 H2O + 625 GTP + 23 Val-tRNA(Val) + 19 Ile-tRNA(Ile) + 27 Leu-tRNA(Leu) + 5 Trp-tRNA(Trp) + 5 Met-tRNA(Met) + 8 Cys-tRNA(Cys) + 6 His-tRNA(His) + 15 Tyr-tRNA(Tyr) + 14 Ala-tRNA(Ala) + 14 Asn-tRNA(Asn) + 13 Gln-tRNA(Gln) + 15 Gly-tRNA(Gly) + 23 Lys-tRNA(Lys) + 15 Phe-tRNA(Phe) + 14 Pro-tRNA(Pro) + 21 Ser-tRNA(Ser) + 18 Thr-tRNA(Thr) + 23 Asp-tRNA(Asp) + 14 s_0428 + 20 s_0748 → 1250 H+ + 625 ADP + 1250 phosphate + 625 GDP + 23 tRNA(Val), cytoplasmic + 19 tRNA(Ile), cytoplasmic + 27 tRNA(Leu), cytoplasmic + 5 tRNA(Trp), cytoplasmic + 5 tRNA(Met), cytoplasmic + 8 tRNA(Cys), cytoplasmic + 6 tRNA(His), cytoplasmic + 15 tRNA(Tyr), cytoplasmic + 14 tRNA(Ala), cytoplasmic + 14 tRNA(Asn), cytoplasmic + 13 tRNA(Gln), cytoplasmic + 15 tRNA(Gly), cytoplasmic + 23 tRNA(Lys), cytoplasmic + 15 tRNA(Phe), cytoplasmic + 14 tRNA(Pro), cytoplasmic + 21 tRNA(Ser), cytoplasmic + 18 tRNA(Thr), cytoplasmic + 23 tRNA(Asp), cytoplasmic + KLMA 70162 peptide + 14 s_1583 + 20 s_1591  (cytoplasm)

15581. r_KLMA_70170_peptide_translation
   1761 ATP + 3522 H2O + 1761 GTP + 48 Val-tRNA(Val) + 67 Ile-tRNA(Ile) + 65 Leu-tRNA(Leu) + 11 Trp-tRNA(Trp) + 27 Met-tRNA(Met) + 13 Cys-tRNA(Cys) + 21 His-tRNA(His) + 37 Tyr-tRNA(Tyr) + 68 Ala-tRNA(Ala) + 47 Asn-tRNA(Asn) + 31 Gln-tRNA(Gln) + 46 Gly-tRNA(Gly) + 53 Lys-tRNA(Lys) + 33 Phe-tRNA(Phe) + 44 Pro-tRNA(Pro) + 59 Ser-tRNA(Ser) + 55 Thr-tRNA(Thr) + 52 Asp-tRNA(Asp) + 44 s_0428 + 59 s_0748 → 3522 H+ + 1761 ADP + 3522 phosphate + 1761 GDP + 48 tRNA(Val), cytoplasmic + 67 tRNA(Ile), cytoplasmic + 65 tRNA(Leu), cytoplasmic + 11 tRNA(Trp), cytoplasmic + 27 tRNA(Met), cytoplasmic + 13 tRNA(Cys), cytoplasmic + 21 tRNA(His), cytoplasmic + 37 tRNA(Tyr), cytoplasmic + 68 tRNA(Ala), cytoplasmic + 47 tRNA(Asn), cytoplasmic + 31 tRNA(Gln), cytoplasmic + 46 tRNA(Gly), cytoplasmic + 53 tRNA(Lys), cytoplasmic + 33 tRNA(Phe), cytoplasmic + 44 tRNA(Pro), cytoplasmic + 59 tRNA(Ser), cytoplasmic + 55 tRNA(Thr), cytoplasmic + 52 tRNA(Asp), cytoplasmic + KLMA 70170 peptide + 44 s_1583 + 59 s_1591  (cytoplasm)

15582. r_KLMA_70175_peptide_translation
   1721 ATP + 3442 H2O + 1721 GTP + 68 Val-tRNA(Val) + 61 Ile-tRNA(Ile) + 85 Leu-tRNA(Leu) + 8 Trp-tRNA(Trp) + 7 Met-tRNA(Met) + 7 Cys-tRNA(Cys) + 14 His-tRNA(His) + 29 Tyr-tRNA(Tyr) + 66 Ala-tRNA(Ala) + 49 Asn-tRNA(Asn) + 33 Gln-tRNA(Gln) + 64 Gly-tRNA(Gly) + 57 Lys-tRNA(Lys) + 28 Phe-tRNA(Phe) + 35 Pro-tRNA(Pro) + 76 Ser-tRNA(Ser) + 50 Thr-tRNA(Thr) + 41 Asp-tRNA(Asp) + 31 s_0428 + 51 s_0748 → 3442 H+ + 1721 ADP + 3442 phosphate + 1721 GDP + 68 tRNA(Val), cytoplasmic + 61 tRNA(Ile), cytoplasmic + 85 tRNA(Leu), cytoplasmic + 8 tRNA(Trp), cytoplasmic + 7 tRNA(Met), cytoplasmic + 7 tRNA(Cys), cytoplasmic + 14 tRNA(His), cytoplasmic + 29 tRNA(Tyr), cytoplasmic + 66 tRNA(Ala), cytoplasmic + 49 tRNA(Asn), cytoplasmic + 33 tRNA(Gln), cytoplasmic + 64 tRNA(Gly), cytoplasmic + 57 tRNA(Lys), cytoplasmic + 28 tRNA(Phe), cytoplasmic + 35 tRNA(Pro), cytoplasmic + 76 tRNA(Ser), cytoplasmic + 50 tRNA(Thr), cytoplasmic + 41 tRNA(Asp), cytoplasmic + KLMA 70175 peptide + 31 s_1583 + 51 s_1591  (cytoplasm)

15583. r_KLMA_70179_peptide_translation
   1111 ATP + 2222 H2O + 1111 GTP + 30 Val-tRNA(Val) + 30 Ile-tRNA(Ile) + 45 Leu-tRNA(Leu) + 12 Trp-tRNA(Trp) + 16 Met-tRNA(Met) + 7 Cys-tRNA(Cys) + 12 His-tRNA(His) + 21 Tyr-tRNA(Tyr) + 56 Ala-tRNA(Ala) + 16 Asn-tRNA(Asn) + 28 Gln-tRNA(Gln) + 41 Gly-tRNA(Gly) + 41 Lys-tRNA(Lys) + 20 Phe-tRNA(Phe) + 20 Pro-tRNA(Pro) + 38 Ser-tRNA(Ser) + 32 Thr-tRNA(Thr) + 31 Asp-tRNA(Asp) + 20 s_0428 + 39 s_0748 → 2222 H+ + 1111 ADP + 2222 phosphate + 1111 GDP + 30 tRNA(Val), cytoplasmic + 30 tRNA(Ile), cytoplasmic + 45 tRNA(Leu), cytoplasmic + 12 tRNA(Trp), cytoplasmic + 16 tRNA(Met), cytoplasmic + 7 tRNA(Cys), cytoplasmic + 12 tRNA(His), cytoplasmic + 21 tRNA(Tyr), cytoplasmic + 56 tRNA(Ala), cytoplasmic + 16 tRNA(Asn), cytoplasmic + 28 tRNA(Gln), cytoplasmic + 41 tRNA(Gly), cytoplasmic + 41 tRNA(Lys), cytoplasmic + 20 tRNA(Phe), cytoplasmic + 20 tRNA(Pro), cytoplasmic + 38 tRNA(Ser), cytoplasmic + 32 tRNA(Thr), cytoplasmic + 31 tRNA(Asp), cytoplasmic + KLMA 70179 peptide + 20 s_1583 + 39 s_1591  (cytoplasm)

15584. r_KLMA_70183_peptide_translation
   499 ATP + 998 H2O + 499 GTP + 15 Val-tRNA(Val) + 21 Ile-tRNA(Ile) + 16 Leu-tRNA(Leu) + 5 Trp-tRNA(Trp) + 3 Met-tRNA(Met) + 3 Cys-tRNA(Cys) + 7 His-tRNA(His) + 9 Tyr-tRNA(Tyr) + 29 Ala-tRNA(Ala) + 9 Asn-tRNA(Asn) + 2 Gln-tRNA(Gln) + 18 Gly-tRNA(Gly) + 23 Lys-tRNA(Lys) + 14 Phe-tRNA(Phe) + 14 Pro-tRNA(Pro) + 8 Ser-tRNA(Ser) + 10 Thr-tRNA(Thr) + 19 Asp-tRNA(Asp) + 6 s_0428 + 18 s_0748 → 998 H+ + 499 ADP + 998 phosphate + 499 GDP + 15 tRNA(Val), cytoplasmic + 21 tRNA(Ile), cytoplasmic + 16 tRNA(Leu), cytoplasmic + 5 tRNA(Trp), cytoplasmic + 3 tRNA(Met), cytoplasmic + 3 tRNA(Cys), cytoplasmic + 7 tRNA(His), cytoplasmic + 9 tRNA(Tyr), cytoplasmic + 29 tRNA(Ala), cytoplasmic + 9 tRNA(Asn), cytoplasmic + 2 tRNA(Gln), cytoplasmic + 18 tRNA(Gly), cytoplasmic + 23 tRNA(Lys), cytoplasmic + 14 tRNA(Phe), cytoplasmic + 14 tRNA(Pro), cytoplasmic + 8 tRNA(Ser), cytoplasmic + 10 tRNA(Thr), cytoplasmic + 19 tRNA(Asp), cytoplasmic + KLMA 70183 peptide + 6 s_1583 + 18 s_1591  (cytoplasm)

15585. r_KLMA_70184_peptide_translation
   865 ATP + 1730 H2O + 865 GTP + 22 Val-tRNA(Val) + 30 Ile-tRNA(Ile) + 44 Leu-tRNA(Leu) + 3 Trp-tRNA(Trp) + 11 Met-tRNA(Met) + 5 Cys-tRNA(Cys) + 10 His-tRNA(His) + 8 Tyr-tRNA(Tyr) + 31 Ala-tRNA(Ala) + 22 Asn-tRNA(Asn) + 13 Gln-tRNA(Gln) + 40 Gly-tRNA(Gly) + 23 Lys-tRNA(Lys) + 18 Phe-tRNA(Phe) + 23 Pro-tRNA(Pro) + 37 Ser-tRNA(Ser) + 34 Thr-tRNA(Thr) + 27 Asp-tRNA(Asp) + 15 s_0428 + 16 s_0748 → 1730 H+ + 865 ADP + 1730 phosphate + 865 GDP + 22 tRNA(Val), cytoplasmic + 30 tRNA(Ile), cytoplasmic + 44 tRNA(Leu), cytoplasmic + 3 tRNA(Trp), cytoplasmic + 11 tRNA(Met), cytoplasmic + 5 tRNA(Cys), cytoplasmic + 10 tRNA(His), cytoplasmic + 8 tRNA(Tyr), cytoplasmic + 31 tRNA(Ala), cytoplasmic + 22 tRNA(Asn), cytoplasmic + 13 tRNA(Gln), cytoplasmic + 40 tRNA(Gly), cytoplasmic + 23 tRNA(Lys), cytoplasmic + 18 tRNA(Phe), cytoplasmic + 23 tRNA(Pro), cytoplasmic + 37 tRNA(Ser), cytoplasmic + 34 tRNA(Thr), cytoplasmic + 27 tRNA(Asp), cytoplasmic + KLMA 70184 peptide + 15 s_1583 + 16 s_1591  (cytoplasm)

15586. r_KLMA_70185_peptide_translation
   469 ATP + 938 H2O + 469 GTP + 16 Val-tRNA(Val) + 17 Ile-tRNA(Ile) + 29 Leu-tRNA(Leu) + 7 Trp-tRNA(Trp) + 5 Met-tRNA(Met) + 7 Cys-tRNA(Cys) + 10 His-tRNA(His) + 20 Tyr-tRNA(Tyr) + 10 Ala-tRNA(Ala) + 13 Asn-tRNA(Asn) + 4 Gln-tRNA(Gln) + 11 Gly-tRNA(Gly) + 13 Lys-tRNA(Lys) + 19 Phe-tRNA(Phe) + 4 Pro-tRNA(Pro) + 16 Ser-tRNA(Ser) + 15 Thr-tRNA(Thr) + 3 Asp-tRNA(Asp) + 8 s_0428 + 7 s_0748 → 938 H+ + 469 ADP + 938 phosphate + 469 GDP + 16 tRNA(Val), cytoplasmic + 17 tRNA(Ile), cytoplasmic + 29 tRNA(Leu), cytoplasmic + 7 tRNA(Trp), cytoplasmic + 5 tRNA(Met), cytoplasmic + 7 tRNA(Cys), cytoplasmic + 10 tRNA(His), cytoplasmic + 20 tRNA(Tyr), cytoplasmic + 10 tRNA(Ala), cytoplasmic + 13 tRNA(Asn), cytoplasmic + 4 tRNA(Gln), cytoplasmic + 11 tRNA(Gly), cytoplasmic + 13 tRNA(Lys), cytoplasmic + 19 tRNA(Phe), cytoplasmic + 4 tRNA(Pro), cytoplasmic + 16 tRNA(Ser), cytoplasmic + 15 tRNA(Thr), cytoplasmic + 3 tRNA(Asp), cytoplasmic + KLMA 70185 peptide + 8 s_1583 + 7 s_1591  (cytoplasm)

15587. r_KLMA_70186_peptide_translation
   1041 ATP + 2082 H2O + 1041 GTP + 37 Val-tRNA(Val) + 42 Ile-tRNA(Ile) + 47 Leu-tRNA(Leu) + 14 Trp-tRNA(Trp) + 14 Met-tRNA(Met) + 14 Cys-tRNA(Cys) + 6 His-tRNA(His) + 22 Tyr-tRNA(Tyr) + 49 Ala-tRNA(Ala) + 25 Asn-tRNA(Asn) + 8 Gln-tRNA(Gln) + 48 Gly-tRNA(Gly) + 20 Lys-tRNA(Lys) + 40 Phe-tRNA(Phe) + 17 Pro-tRNA(Pro) + 37 Ser-tRNA(Ser) + 28 Thr-tRNA(Thr) + 15 Asp-tRNA(Asp) + 15 s_0428 + 22 s_0748 → 2082 H+ + 1041 ADP + 2082 phosphate + 1041 GDP + 37 tRNA(Val), cytoplasmic + 42 tRNA(Ile), cytoplasmic + 47 tRNA(Leu), cytoplasmic + 14 tRNA(Trp), cytoplasmic + 14 tRNA(Met), cytoplasmic + 14 tRNA(Cys), cytoplasmic + 6 tRNA(His), cytoplasmic + 22 tRNA(Tyr), cytoplasmic + 49 tRNA(Ala), cytoplasmic + 25 tRNA(Asn), cytoplasmic + 8 tRNA(Gln), cytoplasmic + 48 tRNA(Gly), cytoplasmic + 20 tRNA(Lys), cytoplasmic + 40 tRNA(Phe), cytoplasmic + 17 tRNA(Pro), cytoplasmic + 37 tRNA(Ser), cytoplasmic + 28 tRNA(Thr), cytoplasmic + 15 tRNA(Asp), cytoplasmic + KLMA 70186 peptide + 15 s_1583 + 22 s_1591  (cytoplasm)

15588. r_KLMA_70191_peptide_translation
   2299 ATP + 4598 H2O + 2299 GTP + 89 Val-tRNA(Val) + 76 Ile-tRNA(Ile) + 113 Leu-tRNA(Leu) + 13 Trp-tRNA(Trp) + 33 Met-tRNA(Met) + 18 Cys-tRNA(Cys) + 21 His-tRNA(His) + 40 Tyr-tRNA(Tyr) + 59 Ala-tRNA(Ala) + 64 Asn-tRNA(Asn) + 41 Gln-tRNA(Gln) + 50 Gly-tRNA(Gly) + 76 Lys-tRNA(Lys) + 55 Phe-tRNA(Phe) + 41 Pro-tRNA(Pro) + 107 Ser-tRNA(Ser) + 87 Thr-tRNA(Thr) + 64 Asp-tRNA(Asp) + 41 s_0428 + 61 s_0748 → 4598 H+ + 2299 ADP + 4598 phosphate + 2299 GDP + 89 tRNA(Val), cytoplasmic + 76 tRNA(Ile), cytoplasmic + 113 tRNA(Leu), cytoplasmic + 13 tRNA(Trp), cytoplasmic + 33 tRNA(Met), cytoplasmic + 18 tRNA(Cys), cytoplasmic + 21 tRNA(His), cytoplasmic + 40 tRNA(Tyr), cytoplasmic + 59 tRNA(Ala), cytoplasmic + 64 tRNA(Asn), cytoplasmic + 41 tRNA(Gln), cytoplasmic + 50 tRNA(Gly), cytoplasmic + 76 tRNA(Lys), cytoplasmic + 55 tRNA(Phe), cytoplasmic + 41 tRNA(Pro), cytoplasmic + 107 tRNA(Ser), cytoplasmic + 87 tRNA(Thr), cytoplasmic + 64 tRNA(Asp), cytoplasmic + KLMA 70191 peptide + 41 s_1583 + 61 s_1591  (cytoplasm)

15589. r_KLMA_70192_peptide_translation
   649 ATP + 1298 H2O + 649 GTP + 24 Val-tRNA(Val) + 23 Ile-tRNA(Ile) + 21 Leu-tRNA(Leu) + 4 Trp-tRNA(Trp) + 6 Met-tRNA(Met) + 3 Cys-tRNA(Cys) + 10 His-tRNA(His) + 5 Tyr-tRNA(Tyr) + 25 Ala-tRNA(Ala) + 14 Asn-tRNA(Asn) + 11 Gln-tRNA(Gln) + 22 Gly-tRNA(Gly) + 23 Lys-tRNA(Lys) + 17 Phe-tRNA(Phe) + 17 Pro-tRNA(Pro) + 30 Ser-tRNA(Ser) + 16 Thr-tRNA(Thr) + 19 Asp-tRNA(Asp) + 15 s_0428 + 19 s_0748 → 1298 H+ + 649 ADP + 1298 phosphate + 649 GDP + 24 tRNA(Val), cytoplasmic + 23 tRNA(Ile), cytoplasmic + 21 tRNA(Leu), cytoplasmic + 4 tRNA(Trp), cytoplasmic + 6 tRNA(Met), cytoplasmic + 3 tRNA(Cys), cytoplasmic + 10 tRNA(His), cytoplasmic + 5 tRNA(Tyr), cytoplasmic + 25 tRNA(Ala), cytoplasmic + 14 tRNA(Asn), cytoplasmic + 11 tRNA(Gln), cytoplasmic + 22 tRNA(Gly), cytoplasmic + 23 tRNA(Lys), cytoplasmic + 17 tRNA(Phe), cytoplasmic + 17 tRNA(Pro), cytoplasmic + 30 tRNA(Ser), cytoplasmic + 16 tRNA(Thr), cytoplasmic + 19 tRNA(Asp), cytoplasmic + KLMA 70192 peptide + 15 s_1583 + 19 s_1591  (cytoplasm)

15590. r_KLMA_70193_peptide_translation
   1505 ATP + 3010 H2O + 1505 GTP + 52 Val-tRNA(Val) + 50 Ile-tRNA(Ile) + 63 Leu-tRNA(Leu) + 9 Trp-tRNA(Trp) + 23 Met-tRNA(Met) + 17 Cys-tRNA(Cys) + 18 His-tRNA(His) + 31 Tyr-tRNA(Tyr) + 31 Ala-tRNA(Ala) + 32 Asn-tRNA(Asn) + 26 Gln-tRNA(Gln) + 49 Gly-tRNA(Gly) + 51 Lys-tRNA(Lys) + 33 Phe-tRNA(Phe) + 41 Pro-tRNA(Pro) + 56 Ser-tRNA(Ser) + 47 Thr-tRNA(Thr) + 43 Asp-tRNA(Asp) + 21 s_0428 + 59 s_0748 → 3010 H+ + 1505 ADP + 3010 phosphate + 1505 GDP + 52 tRNA(Val), cytoplasmic + 50 tRNA(Ile), cytoplasmic + 63 tRNA(Leu), cytoplasmic + 9 tRNA(Trp), cytoplasmic + 23 tRNA(Met), cytoplasmic + 17 tRNA(Cys), cytoplasmic + 18 tRNA(His), cytoplasmic + 31 tRNA(Tyr), cytoplasmic + 31 tRNA(Ala), cytoplasmic + 32 tRNA(Asn), cytoplasmic + 26 tRNA(Gln), cytoplasmic + 49 tRNA(Gly), cytoplasmic + 51 tRNA(Lys), cytoplasmic + 33 tRNA(Phe), cytoplasmic + 41 tRNA(Pro), cytoplasmic + 56 tRNA(Ser), cytoplasmic + 47 tRNA(Thr), cytoplasmic + 43 tRNA(Asp), cytoplasmic + KLMA 70193 peptide + 21 s_1583 + 59 s_1591  (cytoplasm)

15591. r_KLMA_70199_peptide_translation
   1079 ATP + 2158 H2O + 1079 GTP + 36 Val-tRNA(Val) + 36 Ile-tRNA(Ile) + 67 Leu-tRNA(Leu) + 11 Trp-tRNA(Trp) + 14 Met-tRNA(Met) + 3 Cys-tRNA(Cys) + 10 His-tRNA(His) + 26 Tyr-tRNA(Tyr) + 39 Ala-tRNA(Ala) + 25 Asn-tRNA(Asn) + 13 Gln-tRNA(Gln) + 28 Gly-tRNA(Gly) + 22 Lys-tRNA(Lys) + 43 Phe-tRNA(Phe) + 26 Pro-tRNA(Pro) + 40 Ser-tRNA(Ser) + 47 Thr-tRNA(Thr) + 24 Asp-tRNA(Asp) + 13 s_0428 + 16 s_0748 → 2158 H+ + 1079 ADP + 2158 phosphate + 1079 GDP + 36 tRNA(Val), cytoplasmic + 36 tRNA(Ile), cytoplasmic + 67 tRNA(Leu), cytoplasmic + 11 tRNA(Trp), cytoplasmic + 14 tRNA(Met), cytoplasmic + 3 tRNA(Cys), cytoplasmic + 10 tRNA(His), cytoplasmic + 26 tRNA(Tyr), cytoplasmic + 39 tRNA(Ala), cytoplasmic + 25 tRNA(Asn), cytoplasmic + 13 tRNA(Gln), cytoplasmic + 28 tRNA(Gly), cytoplasmic + 22 tRNA(Lys), cytoplasmic + 43 tRNA(Phe), cytoplasmic + 26 tRNA(Pro), cytoplasmic + 40 tRNA(Ser), cytoplasmic + 47 tRNA(Thr), cytoplasmic + 24 tRNA(Asp), cytoplasmic + KLMA 70199 peptide + 13 s_1583 + 16 s_1591  (cytoplasm)

15592. r_KLMA_70202_peptide_translation
   371 ATP + 742 H2O + 371 GTP + 11 Val-tRNA(Val) + 9 Ile-tRNA(Ile) + 18 Leu-tRNA(Leu) + 5 Met-tRNA(Met) + His-tRNA(His) + 7 Tyr-tRNA(Tyr) + 23 Ala-tRNA(Ala) + 8 Asn-tRNA(Asn) + 9 Gln-tRNA(Gln) + 9 Gly-tRNA(Gly) + 13 Lys-tRNA(Lys) + 7 Phe-tRNA(Phe) + 10 Pro-tRNA(Pro) + 19 Ser-tRNA(Ser) + 5 Thr-tRNA(Thr) + 5 Asp-tRNA(Asp) + 8 s_0428 + 18 s_0748 → 742 H+ + 371 ADP + 742 phosphate + 371 GDP + 11 tRNA(Val), cytoplasmic + 9 tRNA(Ile), cytoplasmic + 18 tRNA(Leu), cytoplasmic + 5 tRNA(Met), cytoplasmic + tRNA(His), cytoplasmic + 7 tRNA(Tyr), cytoplasmic + 23 tRNA(Ala), cytoplasmic + 8 tRNA(Asn), cytoplasmic + 9 tRNA(Gln), cytoplasmic + 9 tRNA(Gly), cytoplasmic + 13 tRNA(Lys), cytoplasmic + 7 tRNA(Phe), cytoplasmic + 10 tRNA(Pro), cytoplasmic + 19 tRNA(Ser), cytoplasmic + 5 tRNA(Thr), cytoplasmic + 5 tRNA(Asp), cytoplasmic + KLMA 70202 peptide + 8 s_1583 + 18 s_1591  (cytoplasm)

15593. r_KLMA_70214_peptide_translation
   1145 ATP + 2290 H2O + 1145 GTP + 43 Val-tRNA(Val) + 46 Ile-tRNA(Ile) + 62 Leu-tRNA(Leu) + 9 Trp-tRNA(Trp) + 13 Met-tRNA(Met) + 19 Cys-tRNA(Cys) + 7 His-tRNA(His) + 27 Tyr-tRNA(Tyr) + 47 Ala-tRNA(Ala) + 21 Asn-tRNA(Asn) + 18 Gln-tRNA(Gln) + 43 Gly-tRNA(Gly) + 23 Lys-tRNA(Lys) + 40 Phe-tRNA(Phe) + 24 Pro-tRNA(Pro) + 48 Ser-tRNA(Ser) + 28 Thr-tRNA(Thr) + 17 Asp-tRNA(Asp) + 18 s_0428 + 19 s_0748 → 2290 H+ + 1145 ADP + 2290 phosphate + 1145 GDP + 43 tRNA(Val), cytoplasmic + 46 tRNA(Ile), cytoplasmic + 62 tRNA(Leu), cytoplasmic + 9 tRNA(Trp), cytoplasmic + 13 tRNA(Met), cytoplasmic + 19 tRNA(Cys), cytoplasmic + 7 tRNA(His), cytoplasmic + 27 tRNA(Tyr), cytoplasmic + 47 tRNA(Ala), cytoplasmic + 21 tRNA(Asn), cytoplasmic + 18 tRNA(Gln), cytoplasmic + 43 tRNA(Gly), cytoplasmic + 23 tRNA(Lys), cytoplasmic + 40 tRNA(Phe), cytoplasmic + 24 tRNA(Pro), cytoplasmic + 48 tRNA(Ser), cytoplasmic + 28 tRNA(Thr), cytoplasmic + 17 tRNA(Asp), cytoplasmic + KLMA 70214 peptide + 18 s_1583 + 19 s_1591  (cytoplasm)

15594. r_KLMA_70216_peptide_translation
   333 ATP + 666 H2O + 333 GTP + 15 Val-tRNA(Val) + 17 Ile-tRNA(Ile) + 19 Leu-tRNA(Leu) + 8 Met-tRNA(Met) + 5 Cys-tRNA(Cys) + 2 His-tRNA(His) + 6 Tyr-tRNA(Tyr) + 14 Ala-tRNA(Ala) + 2 Asn-tRNA(Asn) + 3 Gln-tRNA(Gln) + 23 Gly-tRNA(Gly) + 4 Lys-tRNA(Lys) + 12 Phe-tRNA(Phe) + 6 Pro-tRNA(Pro) + 16 Ser-tRNA(Ser) + 4 Thr-tRNA(Thr) + 3 Asp-tRNA(Asp) + 3 s_0428 + 4 s_0748 → 666 H+ + 333 ADP + 666 phosphate + 333 GDP + 15 tRNA(Val), cytoplasmic + 17 tRNA(Ile), cytoplasmic + 19 tRNA(Leu), cytoplasmic + 8 tRNA(Met), cytoplasmic + 5 tRNA(Cys), cytoplasmic + 2 tRNA(His), cytoplasmic + 6 tRNA(Tyr), cytoplasmic + 14 tRNA(Ala), cytoplasmic + 2 tRNA(Asn), cytoplasmic + 3 tRNA(Gln), cytoplasmic + 23 tRNA(Gly), cytoplasmic + 4 tRNA(Lys), cytoplasmic + 12 tRNA(Phe), cytoplasmic + 6 tRNA(Pro), cytoplasmic + 16 tRNA(Ser), cytoplasmic + 4 tRNA(Thr), cytoplasmic + 3 tRNA(Asp), cytoplasmic + KLMA 70216 peptide + 3 s_1583 + 4 s_1591  (cytoplasm)

15595. r_KLMA_70218_peptide_translation
   573 ATP + 1146 H2O + 573 GTP + 22 Val-tRNA(Val) + 21 Ile-tRNA(Ile) + 21 Leu-tRNA(Leu) + 7 Met-tRNA(Met) + Cys-tRNA(Cys) + 5 His-tRNA(His) + 8 Tyr-tRNA(Tyr) + 30 Ala-tRNA(Ala) + 22 Asn-tRNA(Asn) + 35 Gln-tRNA(Gln) + 13 Gly-tRNA(Gly) + 15 Lys-tRNA(Lys) + 5 Phe-tRNA(Phe) + 4 Pro-tRNA(Pro) + 10 Ser-tRNA(Ser) + 8 Thr-tRNA(Thr) + 14 Asp-tRNA(Asp) + 18 s_0428 + 27 s_0748 → 1146 H+ + 573 ADP + 1146 phosphate + 573 GDP + 22 tRNA(Val), cytoplasmic + 21 tRNA(Ile), cytoplasmic + 21 tRNA(Leu), cytoplasmic + 7 tRNA(Met), cytoplasmic + tRNA(Cys), cytoplasmic + 5 tRNA(His), cytoplasmic + 8 tRNA(Tyr), cytoplasmic + 30 tRNA(Ala), cytoplasmic + 22 tRNA(Asn), cytoplasmic + 35 tRNA(Gln), cytoplasmic + 13 tRNA(Gly), cytoplasmic + 15 tRNA(Lys), cytoplasmic + 5 tRNA(Phe), cytoplasmic + 4 tRNA(Pro), cytoplasmic + 10 tRNA(Ser), cytoplasmic + 8 tRNA(Thr), cytoplasmic + 14 tRNA(Asp), cytoplasmic + KLMA 70218 peptide + 18 s_1583 + 27 s_1591  (cytoplasm)

15596. r_KLMA_70219_peptide_translation
   3791 ATP + 7582 H2O + 3791 GTP + 121 Val-tRNA(Val) + 120 Ile-tRNA(Ile) + 162 Leu-tRNA(Leu) + 19 Trp-tRNA(Trp) + 42 Met-tRNA(Met) + 12 Cys-tRNA(Cys) + 31 His-tRNA(His) + 61 Tyr-tRNA(Tyr) + 185 Ala-tRNA(Ala) + 76 Asn-tRNA(Asn) + 80 Gln-tRNA(Gln) + 143 Gly-tRNA(Gly) + 141 Lys-tRNA(Lys) + 63 Phe-tRNA(Phe) + 80 Pro-tRNA(Pro) + 140 Ser-tRNA(Ser) + 103 Thr-tRNA(Thr) + 87 Asp-tRNA(Asp) + 63 s_0428 + 166 s_0748 → 7582 H+ + 3791 ADP + 7582 phosphate + 3791 GDP + 121 tRNA(Val), cytoplasmic + 120 tRNA(Ile), cytoplasmic + 162 tRNA(Leu), cytoplasmic + 19 tRNA(Trp), cytoplasmic + 42 tRNA(Met), cytoplasmic + 12 tRNA(Cys), cytoplasmic + 31 tRNA(His), cytoplasmic + 61 tRNA(Tyr), cytoplasmic + 185 tRNA(Ala), cytoplasmic + 76 tRNA(Asn), cytoplasmic + 80 tRNA(Gln), cytoplasmic + 143 tRNA(Gly), cytoplasmic + 141 tRNA(Lys), cytoplasmic + 63 tRNA(Phe), cytoplasmic + 80 tRNA(Pro), cytoplasmic + 140 tRNA(Ser), cytoplasmic + 103 tRNA(Thr), cytoplasmic + 87 tRNA(Asp), cytoplasmic + KLMA 70219 peptide + 63 s_1583 + 166 s_1591  (cytoplasm)

15597. r_KLMA_70223_peptide_translation
   633 ATP + 1266 H2O + 633 GTP + 29 Val-tRNA(Val) + 24 Ile-tRNA(Ile) + 35 Leu-tRNA(Leu) + 3 Trp-tRNA(Trp) + 10 Met-tRNA(Met) + 3 Cys-tRNA(Cys) + 8 His-tRNA(His) + 8 Tyr-tRNA(Tyr) + 19 Ala-tRNA(Ala) + 12 Asn-tRNA(Asn) + 3 Gln-tRNA(Gln) + 22 Gly-tRNA(Gly) + 25 Lys-tRNA(Lys) + 14 Phe-tRNA(Phe) + 7 Pro-tRNA(Pro) + 22 Ser-tRNA(Ser) + 14 Thr-tRNA(Thr) + 22 Asp-tRNA(Asp) + 16 s_0428 + 20 s_0748 → 1266 H+ + 633 ADP + 1266 phosphate + 633 GDP + 29 tRNA(Val), cytoplasmic + 24 tRNA(Ile), cytoplasmic + 35 tRNA(Leu), cytoplasmic + 3 tRNA(Trp), cytoplasmic + 10 tRNA(Met), cytoplasmic + 3 tRNA(Cys), cytoplasmic + 8 tRNA(His), cytoplasmic + 8 tRNA(Tyr), cytoplasmic + 19 tRNA(Ala), cytoplasmic + 12 tRNA(Asn), cytoplasmic + 3 tRNA(Gln), cytoplasmic + 22 tRNA(Gly), cytoplasmic + 25 tRNA(Lys), cytoplasmic + 14 tRNA(Phe), cytoplasmic + 7 tRNA(Pro), cytoplasmic + 22 tRNA(Ser), cytoplasmic + 14 tRNA(Thr), cytoplasmic + 22 tRNA(Asp), cytoplasmic + KLMA 70223 peptide + 16 s_1583 + 20 s_1591  (cytoplasm)

15598. r_KLMA_70249_peptide_translation
   615 ATP + 1230 H2O + 615 GTP + 23 Val-tRNA(Val) + 20 Ile-tRNA(Ile) + 28 Leu-tRNA(Leu) + Trp-tRNA(Trp) + 8 Met-tRNA(Met) + 5 Cys-tRNA(Cys) + 12 His-tRNA(His) + 8 Tyr-tRNA(Tyr) + 24 Ala-tRNA(Ala) + 10 Asn-tRNA(Asn) + 4 Gln-tRNA(Gln) + 23 Gly-tRNA(Gly) + 16 Lys-tRNA(Lys) + 15 Phe-tRNA(Phe) + 18 Pro-tRNA(Pro) + 25 Ser-tRNA(Ser) + 16 Thr-tRNA(Thr) + 13 Asp-tRNA(Asp) + 14 s_0428 + 24 s_0748 → 1230 H+ + 615 ADP + 1230 phosphate + 615 GDP + 23 tRNA(Val), cytoplasmic + 20 tRNA(Ile), cytoplasmic + 28 tRNA(Leu), cytoplasmic + tRNA(Trp), cytoplasmic + 8 tRNA(Met), cytoplasmic + 5 tRNA(Cys), cytoplasmic + 12 tRNA(His), cytoplasmic + 8 tRNA(Tyr), cytoplasmic + 24 tRNA(Ala), cytoplasmic + 10 tRNA(Asn), cytoplasmic + 4 tRNA(Gln), cytoplasmic + 23 tRNA(Gly), cytoplasmic + 16 tRNA(Lys), cytoplasmic + 15 tRNA(Phe), cytoplasmic + 18 tRNA(Pro), cytoplasmic + 25 tRNA(Ser), cytoplasmic + 16 tRNA(Thr), cytoplasmic + 13 tRNA(Asp), cytoplasmic + KLMA 70249 peptide + 14 s_1583 + 24 s_1591  (cytoplasm)

15599. r_KLMA_70251_peptide_translation
   1113 ATP + 2226 H2O + 1113 GTP + 19 Val-tRNA(Val) + 34 Ile-tRNA(Ile) + 49 Leu-tRNA(Leu) + 12 Trp-tRNA(Trp) + 15 Met-tRNA(Met) + 3 Cys-tRNA(Cys) + 13 His-tRNA(His) + 28 Tyr-tRNA(Tyr) + 32 Ala-tRNA(Ala) + 22 Asn-tRNA(Asn) + 15 Gln-tRNA(Gln) + 48 Gly-tRNA(Gly) + 41 Lys-tRNA(Lys) + 29 Phe-tRNA(Phe) + 35 Pro-tRNA(Pro) + 25 Ser-tRNA(Ser) + 36 Thr-tRNA(Thr) + 39 Asp-tRNA(Asp) + 19 s_0428 + 42 s_0748 → 2226 H+ + 1113 ADP + 2226 phosphate + 1113 GDP + 19 tRNA(Val), cytoplasmic + 34 tRNA(Ile), cytoplasmic + 49 tRNA(Leu), cytoplasmic + 12 tRNA(Trp), cytoplasmic + 15 tRNA(Met), cytoplasmic + 3 tRNA(Cys), cytoplasmic + 13 tRNA(His), cytoplasmic + 28 tRNA(Tyr), cytoplasmic + 32 tRNA(Ala), cytoplasmic + 22 tRNA(Asn), cytoplasmic + 15 tRNA(Gln), cytoplasmic + 48 tRNA(Gly), cytoplasmic + 41 tRNA(Lys), cytoplasmic + 29 tRNA(Phe), cytoplasmic + 35 tRNA(Pro), cytoplasmic + 25 tRNA(Ser), cytoplasmic + 36 tRNA(Thr), cytoplasmic + 39 tRNA(Asp), cytoplasmic + KLMA 70251 peptide + 19 s_1583 + 42 s_1591  (cytoplasm)

15600. r_KLMA_70261_peptide_translation
   1055 ATP + 2110 H2O + 1055 GTP + 37 Val-tRNA(Val) + 38 Ile-tRNA(Ile) + 42 Leu-tRNA(Leu) + 15 Trp-tRNA(Trp) + 9 Met-tRNA(Met) + 8 Cys-tRNA(Cys) + 12 His-tRNA(His) + 21 Tyr-tRNA(Tyr) + 28 Ala-tRNA(Ala) + 28 Asn-tRNA(Asn) + 18 Gln-tRNA(Gln) + 38 Gly-tRNA(Gly) + 23 Lys-tRNA(Lys) + 24 Phe-tRNA(Phe) + 24 Pro-tRNA(Pro) + 46 Ser-tRNA(Ser) + 33 Thr-tRNA(Thr) + 21 Asp-tRNA(Asp) + 23 s_0428 + 39 s_0748 → 2110 H+ + 1055 ADP + 2110 phosphate + 1055 GDP + 37 tRNA(Val), cytoplasmic + 38 tRNA(Ile), cytoplasmic + 42 tRNA(Leu), cytoplasmic + 15 tRNA(Trp), cytoplasmic + 9 tRNA(Met), cytoplasmic + 8 tRNA(Cys), cytoplasmic + 12 tRNA(His), cytoplasmic + 21 tRNA(Tyr), cytoplasmic + 28 tRNA(Ala), cytoplasmic + 28 tRNA(Asn), cytoplasmic + 18 tRNA(Gln), cytoplasmic + 38 tRNA(Gly), cytoplasmic + 23 tRNA(Lys), cytoplasmic + 24 tRNA(Phe), cytoplasmic + 24 tRNA(Pro), cytoplasmic + 46 tRNA(Ser), cytoplasmic + 33 tRNA(Thr), cytoplasmic + 21 tRNA(Asp), cytoplasmic + KLMA 70261 peptide + 23 s_1583 + 39 s_1591  (cytoplasm)

15601. r_KLMA_70262_peptide_translation
   623 ATP + 1246 H2O + 623 GTP + 23 Val-tRNA(Val) + 24 Ile-tRNA(Ile) + 33 Leu-tRNA(Leu) + 5 Trp-tRNA(Trp) + 9 Met-tRNA(Met) + Cys-tRNA(Cys) + 9 His-tRNA(His) + 13 Tyr-tRNA(Tyr) + 9 Ala-tRNA(Ala) + 15 Asn-tRNA(Asn) + 4 Gln-tRNA(Gln) + 21 Gly-tRNA(Gly) + 23 Lys-tRNA(Lys) + 14 Phe-tRNA(Phe) + 17 Pro-tRNA(Pro) + 25 Ser-tRNA(Ser) + 22 Thr-tRNA(Thr) + 16 Asp-tRNA(Asp) + 9 s_0428 + 19 s_0748 → 1246 H+ + 623 ADP + 1246 phosphate + 623 GDP + 23 tRNA(Val), cytoplasmic + 24 tRNA(Ile), cytoplasmic + 33 tRNA(Leu), cytoplasmic + 5 tRNA(Trp), cytoplasmic + 9 tRNA(Met), cytoplasmic + tRNA(Cys), cytoplasmic + 9 tRNA(His), cytoplasmic + 13 tRNA(Tyr), cytoplasmic + 9 tRNA(Ala), cytoplasmic + 15 tRNA(Asn), cytoplasmic + 4 tRNA(Gln), cytoplasmic + 21 tRNA(Gly), cytoplasmic + 23 tRNA(Lys), cytoplasmic + 14 tRNA(Phe), cytoplasmic + 17 tRNA(Pro), cytoplasmic + 25 tRNA(Ser), cytoplasmic + 22 tRNA(Thr), cytoplasmic + 16 tRNA(Asp), cytoplasmic + KLMA 70262 peptide + 9 s_1583 + 19 s_1591  (cytoplasm)

15602. r_KLMA_70271_peptide_translation
   1113 ATP + 2226 H2O + 1113 GTP + 19 Val-tRNA(Val) + 34 Ile-tRNA(Ile) + 49 Leu-tRNA(Leu) + 12 Trp-tRNA(Trp) + 15 Met-tRNA(Met) + 3 Cys-tRNA(Cys) + 13 His-tRNA(His) + 28 Tyr-tRNA(Tyr) + 32 Ala-tRNA(Ala) + 22 Asn-tRNA(Asn) + 15 Gln-tRNA(Gln) + 48 Gly-tRNA(Gly) + 41 Lys-tRNA(Lys) + 29 Phe-tRNA(Phe) + 35 Pro-tRNA(Pro) + 25 Ser-tRNA(Ser) + 36 Thr-tRNA(Thr) + 39 Asp-tRNA(Asp) + 19 s_0428 + 42 s_0748 → 2226 H+ + 1113 ADP + 2226 phosphate + 1113 GDP + 19 tRNA(Val), cytoplasmic + 34 tRNA(Ile), cytoplasmic + 49 tRNA(Leu), cytoplasmic + 12 tRNA(Trp), cytoplasmic + 15 tRNA(Met), cytoplasmic + 3 tRNA(Cys), cytoplasmic + 13 tRNA(His), cytoplasmic + 28 tRNA(Tyr), cytoplasmic + 32 tRNA(Ala), cytoplasmic + 22 tRNA(Asn), cytoplasmic + 15 tRNA(Gln), cytoplasmic + 48 tRNA(Gly), cytoplasmic + 41 tRNA(Lys), cytoplasmic + 29 tRNA(Phe), cytoplasmic + 35 tRNA(Pro), cytoplasmic + 25 tRNA(Ser), cytoplasmic + 36 tRNA(Thr), cytoplasmic + 39 tRNA(Asp), cytoplasmic + KLMA 70271 peptide + 19 s_1583 + 42 s_1591  (cytoplasm)

15603. r_KLMA_70278_peptide_translation
   391 ATP + 782 H2O + 391 GTP + 13 Val-tRNA(Val) + 10 Ile-tRNA(Ile) + 20 Leu-tRNA(Leu) + Trp-tRNA(Trp) + 4 Met-tRNA(Met) + 2 Cys-tRNA(Cys) + 5 His-tRNA(His) + 9 Tyr-tRNA(Tyr) + 14 Ala-tRNA(Ala) + 14 Asn-tRNA(Asn) + 7 Gln-tRNA(Gln) + 2 Gly-tRNA(Gly) + 14 Lys-tRNA(Lys) + 3 Phe-tRNA(Phe) + 9 Pro-tRNA(Pro) + 28 Ser-tRNA(Ser) + 13 Thr-tRNA(Thr) + 10 Asp-tRNA(Asp) + 4 s_0428 + 13 s_0748 → 782 H+ + 391 ADP + 782 phosphate + 391 GDP + 13 tRNA(Val), cytoplasmic + 10 tRNA(Ile), cytoplasmic + 20 tRNA(Leu), cytoplasmic + tRNA(Trp), cytoplasmic + 4 tRNA(Met), cytoplasmic + 2 tRNA(Cys), cytoplasmic + 5 tRNA(His), cytoplasmic + 9 tRNA(Tyr), cytoplasmic + 14 tRNA(Ala), cytoplasmic + 14 tRNA(Asn), cytoplasmic + 7 tRNA(Gln), cytoplasmic + 2 tRNA(Gly), cytoplasmic + 14 tRNA(Lys), cytoplasmic + 3 tRNA(Phe), cytoplasmic + 9 tRNA(Pro), cytoplasmic + 28 tRNA(Ser), cytoplasmic + 13 tRNA(Thr), cytoplasmic + 10 tRNA(Asp), cytoplasmic + KLMA 70278 peptide + 4 s_1583 + 13 s_1591  (cytoplasm)

15604. r_KLMA_70281_peptide_translation
   1149 ATP + 2298 H2O + 1149 GTP + 27 Val-tRNA(Val) + 35 Ile-tRNA(Ile) + 50 Leu-tRNA(Leu) + 12 Trp-tRNA(Trp) + 11 Met-tRNA(Met) + 8 Cys-tRNA(Cys) + 17 His-tRNA(His) + 22 Tyr-tRNA(Tyr) + 56 Ala-tRNA(Ala) + 13 Asn-tRNA(Asn) + 18 Gln-tRNA(Gln) + 33 Gly-tRNA(Gly) + 41 Lys-tRNA(Lys) + 23 Phe-tRNA(Phe) + 31 Pro-tRNA(Pro) + 34 Ser-tRNA(Ser) + 29 Thr-tRNA(Thr) + 47 Asp-tRNA(Asp) + 27 s_0428 + 40 s_0748 → 2298 H+ + 1149 ADP + 2298 phosphate + 1149 GDP + 27 tRNA(Val), cytoplasmic + 35 tRNA(Ile), cytoplasmic + 50 tRNA(Leu), cytoplasmic + 12 tRNA(Trp), cytoplasmic + 11 tRNA(Met), cytoplasmic + 8 tRNA(Cys), cytoplasmic + 17 tRNA(His), cytoplasmic + 22 tRNA(Tyr), cytoplasmic + 56 tRNA(Ala), cytoplasmic + 13 tRNA(Asn), cytoplasmic + 18 tRNA(Gln), cytoplasmic + 33 tRNA(Gly), cytoplasmic + 41 tRNA(Lys), cytoplasmic + 23 tRNA(Phe), cytoplasmic + 31 tRNA(Pro), cytoplasmic + 34 tRNA(Ser), cytoplasmic + 29 tRNA(Thr), cytoplasmic + 47 tRNA(Asp), cytoplasmic + KLMA 70281 peptide + 27 s_1583 + 40 s_1591  (cytoplasm)

15605. r_KLMA_70286_peptide_translation
   1113 ATP + 2226 H2O + 1113 GTP + 19 Val-tRNA(Val) + 34 Ile-tRNA(Ile) + 49 Leu-tRNA(Leu) + 12 Trp-tRNA(Trp) + 15 Met-tRNA(Met) + 3 Cys-tRNA(Cys) + 13 His-tRNA(His) + 28 Tyr-tRNA(Tyr) + 32 Ala-tRNA(Ala) + 22 Asn-tRNA(Asn) + 15 Gln-tRNA(Gln) + 48 Gly-tRNA(Gly) + 41 Lys-tRNA(Lys) + 29 Phe-tRNA(Phe) + 35 Pro-tRNA(Pro) + 25 Ser-tRNA(Ser) + 36 Thr-tRNA(Thr) + 39 Asp-tRNA(Asp) + 19 s_0428 + 42 s_0748 → 2226 H+ + 1113 ADP + 2226 phosphate + 1113 GDP + 19 tRNA(Val), cytoplasmic + 34 tRNA(Ile), cytoplasmic + 49 tRNA(Leu), cytoplasmic + 12 tRNA(Trp), cytoplasmic + 15 tRNA(Met), cytoplasmic + 3 tRNA(Cys), cytoplasmic + 13 tRNA(His), cytoplasmic + 28 tRNA(Tyr), cytoplasmic + 32 tRNA(Ala), cytoplasmic + 22 tRNA(Asn), cytoplasmic + 15 tRNA(Gln), cytoplasmic + 48 tRNA(Gly), cytoplasmic + 41 tRNA(Lys), cytoplasmic + 29 tRNA(Phe), cytoplasmic + 35 tRNA(Pro), cytoplasmic + 25 tRNA(Ser), cytoplasmic + 36 tRNA(Thr), cytoplasmic + 39 tRNA(Asp), cytoplasmic + KLMA 70286 peptide + 19 s_1583 + 42 s_1591  (cytoplasm)

15606. r_KLMA_70289_peptide_translation
   905 ATP + 1810 H2O + 905 GTP + 37 Val-tRNA(Val) + 27 Ile-tRNA(Ile) + 42 Leu-tRNA(Leu) + 17 Trp-tRNA(Trp) + 13 Met-tRNA(Met) + 14 Cys-tRNA(Cys) + 7 His-tRNA(His) + 21 Tyr-tRNA(Tyr) + 39 Ala-tRNA(Ala) + 18 Asn-tRNA(Asn) + 9 Gln-tRNA(Gln) + 50 Gly-tRNA(Gly) + 16 Lys-tRNA(Lys) + 28 Phe-tRNA(Phe) + 12 Pro-tRNA(Pro) + 26 Ser-tRNA(Ser) + 28 Thr-tRNA(Thr) + 19 Asp-tRNA(Asp) + 13 s_0428 + 16 s_0748 → 1810 H+ + 905 ADP + 1810 phosphate + 905 GDP + 37 tRNA(Val), cytoplasmic + 27 tRNA(Ile), cytoplasmic + 42 tRNA(Leu), cytoplasmic + 17 tRNA(Trp), cytoplasmic + 13 tRNA(Met), cytoplasmic + 14 tRNA(Cys), cytoplasmic + 7 tRNA(His), cytoplasmic + 21 tRNA(Tyr), cytoplasmic + 39 tRNA(Ala), cytoplasmic + 18 tRNA(Asn), cytoplasmic + 9 tRNA(Gln), cytoplasmic + 50 tRNA(Gly), cytoplasmic + 16 tRNA(Lys), cytoplasmic + 28 tRNA(Phe), cytoplasmic + 12 tRNA(Pro), cytoplasmic + 26 tRNA(Ser), cytoplasmic + 28 tRNA(Thr), cytoplasmic + 19 tRNA(Asp), cytoplasmic + KLMA 70289 peptide + 13 s_1583 + 16 s_1591  (cytoplasm)

15607. r_KLMA_70295_peptide_translation
   101 ATP + 202 H2O + 101 GTP + 2 Val-tRNA(Val) + 2 Ile-tRNA(Ile) + 5 Leu-tRNA(Leu) + 2 Trp-tRNA(Trp) + 2 Met-tRNA(Met) + His-tRNA(His) + Tyr-tRNA(Tyr) + 6 Ala-tRNA(Ala) + 3 Asn-tRNA(Asn) + 8 Gln-tRNA(Gln) + Gly-tRNA(Gly) + 5 Lys-tRNA(Lys) + 3 Phe-tRNA(Phe) + 2 Pro-tRNA(Pro) + 3 Ser-tRNA(Ser) + Thr-tRNA(Thr) + 3 s_0748 → 202 H+ + 101 ADP + 202 phosphate + 101 GDP + 2 tRNA(Val), cytoplasmic + 2 tRNA(Ile), cytoplasmic + 5 tRNA(Leu), cytoplasmic + 2 tRNA(Trp), cytoplasmic + 2 tRNA(Met), cytoplasmic + tRNA(His), cytoplasmic + tRNA(Tyr), cytoplasmic + 6 tRNA(Ala), cytoplasmic + 3 tRNA(Asn), cytoplasmic + 8 tRNA(Gln), cytoplasmic + tRNA(Gly), cytoplasmic + 5 tRNA(Lys), cytoplasmic + 3 tRNA(Phe), cytoplasmic + 2 tRNA(Pro), cytoplasmic + 3 tRNA(Ser), cytoplasmic + tRNA(Thr), cytoplasmic + KLMA 70295 peptide + 3 s_1591  (cytoplasm)

15608. r_KLMA_70301_peptide_translation
   721 ATP + 1442 H2O + 721 GTP + 28 Val-tRNA(Val) + 17 Ile-tRNA(Ile) + 46 Leu-tRNA(Leu) + 4 Trp-tRNA(Trp) + 5 Met-tRNA(Met) + 2 His-tRNA(His) + 14 Tyr-tRNA(Tyr) + 25 Ala-tRNA(Ala) + 15 Asn-tRNA(Asn) + 20 Gln-tRNA(Gln) + 24 Gly-tRNA(Gly) + 33 Lys-tRNA(Lys) + 19 Phe-tRNA(Phe) + 10 Pro-tRNA(Pro) + 31 Ser-tRNA(Ser) + 21 Thr-tRNA(Thr) + 10 Asp-tRNA(Asp) + 16 s_0428 + 20 s_0748 → 1442 H+ + 721 ADP + 1442 phosphate + 721 GDP + 28 tRNA(Val), cytoplasmic + 17 tRNA(Ile), cytoplasmic + 46 tRNA(Leu), cytoplasmic + 4 tRNA(Trp), cytoplasmic + 5 tRNA(Met), cytoplasmic + 2 tRNA(His), cytoplasmic + 14 tRNA(Tyr), cytoplasmic + 25 tRNA(Ala), cytoplasmic + 15 tRNA(Asn), cytoplasmic + 20 tRNA(Gln), cytoplasmic + 24 tRNA(Gly), cytoplasmic + 33 tRNA(Lys), cytoplasmic + 19 tRNA(Phe), cytoplasmic + 10 tRNA(Pro), cytoplasmic + 31 tRNA(Ser), cytoplasmic + 21 tRNA(Thr), cytoplasmic + 10 tRNA(Asp), cytoplasmic + KLMA 70301 peptide + 16 s_1583 + 20 s_1591  (cytoplasm)

15609. r_KLMA_70307_peptide_translation
   739 ATP + 1478 H2O + 739 GTP + 17 Val-tRNA(Val) + 22 Ile-tRNA(Ile) + 36 Leu-tRNA(Leu) + 11 Trp-tRNA(Trp) + 8 Met-tRNA(Met) + 3 Cys-tRNA(Cys) + 11 His-tRNA(His) + 11 Tyr-tRNA(Tyr) + 16 Ala-tRNA(Ala) + 10 Asn-tRNA(Asn) + 10 Gln-tRNA(Gln) + 15 Gly-tRNA(Gly) + 38 Lys-tRNA(Lys) + 16 Phe-tRNA(Phe) + 17 Pro-tRNA(Pro) + 22 Ser-tRNA(Ser) + 34 Thr-tRNA(Thr) + 24 Asp-tRNA(Asp) + 24 s_0428 + 24 s_0748 → 1478 H+ + 739 ADP + 1478 phosphate + 739 GDP + 17 tRNA(Val), cytoplasmic + 22 tRNA(Ile), cytoplasmic + 36 tRNA(Leu), cytoplasmic + 11 tRNA(Trp), cytoplasmic + 8 tRNA(Met), cytoplasmic + 3 tRNA(Cys), cytoplasmic + 11 tRNA(His), cytoplasmic + 11 tRNA(Tyr), cytoplasmic + 16 tRNA(Ala), cytoplasmic + 10 tRNA(Asn), cytoplasmic + 10 tRNA(Gln), cytoplasmic + 15 tRNA(Gly), cytoplasmic + 38 tRNA(Lys), cytoplasmic + 16 tRNA(Phe), cytoplasmic + 17 tRNA(Pro), cytoplasmic + 22 tRNA(Ser), cytoplasmic + 34 tRNA(Thr), cytoplasmic + 24 tRNA(Asp), cytoplasmic + KLMA 70307 peptide + 24 s_1583 + 24 s_1591  (cytoplasm)

15610. r_KLMA_70312_peptide_translation
   1507 ATP + 3014 H2O + 1507 GTP + 42 Val-tRNA(Val) + 54 Ile-tRNA(Ile) + 79 Leu-tRNA(Leu) + 4 Trp-tRNA(Trp) + 15 Met-tRNA(Met) + 11 Cys-tRNA(Cys) + 18 His-tRNA(His) + 29 Tyr-tRNA(Tyr) + 35 Ala-tRNA(Ala) + 40 Asn-tRNA(Asn) + 23 Gln-tRNA(Gln) + 47 Gly-tRNA(Gly) + 60 Lys-tRNA(Lys) + 31 Phe-tRNA(Phe) + 31 Pro-tRNA(Pro) + 67 Ser-tRNA(Ser) + 52 Thr-tRNA(Thr) + 36 Asp-tRNA(Asp) + 29 s_0428 + 50 s_0748 → 3014 H+ + 1507 ADP + 3014 phosphate + 1507 GDP + 42 tRNA(Val), cytoplasmic + 54 tRNA(Ile), cytoplasmic + 79 tRNA(Leu), cytoplasmic + 4 tRNA(Trp), cytoplasmic + 15 tRNA(Met), cytoplasmic + 11 tRNA(Cys), cytoplasmic + 18 tRNA(His), cytoplasmic + 29 tRNA(Tyr), cytoplasmic + 35 tRNA(Ala), cytoplasmic + 40 tRNA(Asn), cytoplasmic + 23 tRNA(Gln), cytoplasmic + 47 tRNA(Gly), cytoplasmic + 60 tRNA(Lys), cytoplasmic + 31 tRNA(Phe), cytoplasmic + 31 tRNA(Pro), cytoplasmic + 67 tRNA(Ser), cytoplasmic + 52 tRNA(Thr), cytoplasmic + 36 tRNA(Asp), cytoplasmic + KLMA 70312 peptide + 29 s_1583 + 50 s_1591  (cytoplasm)

15611. r_KLMA_70313_peptide_translation
   1077 ATP + 2154 H2O + 1077 GTP + 43 Val-tRNA(Val) + 30 Ile-tRNA(Ile) + 54 Leu-tRNA(Leu) + 3 Trp-tRNA(Trp) + 13 Met-tRNA(Met) + 4 Cys-tRNA(Cys) + 12 His-tRNA(His) + 18 Tyr-tRNA(Tyr) + 34 Ala-tRNA(Ala) + 33 Asn-tRNA(Asn) + 14 Gln-tRNA(Gln) + 43 Gly-tRNA(Gly) + 45 Lys-tRNA(Lys) + 22 Phe-tRNA(Phe) + 27 Pro-tRNA(Pro) + 37 Ser-tRNA(Ser) + 27 Thr-tRNA(Thr) + 31 Asp-tRNA(Asp) + 23 s_0428 + 25 s_0748 → 2154 H+ + 1077 ADP + 2154 phosphate + 1077 GDP + 43 tRNA(Val), cytoplasmic + 30 tRNA(Ile), cytoplasmic + 54 tRNA(Leu), cytoplasmic + 3 tRNA(Trp), cytoplasmic + 13 tRNA(Met), cytoplasmic + 4 tRNA(Cys), cytoplasmic + 12 tRNA(His), cytoplasmic + 18 tRNA(Tyr), cytoplasmic + 34 tRNA(Ala), cytoplasmic + 33 tRNA(Asn), cytoplasmic + 14 tRNA(Gln), cytoplasmic + 43 tRNA(Gly), cytoplasmic + 45 tRNA(Lys), cytoplasmic + 22 tRNA(Phe), cytoplasmic + 27 tRNA(Pro), cytoplasmic + 37 tRNA(Ser), cytoplasmic + 27 tRNA(Thr), cytoplasmic + 31 tRNA(Asp), cytoplasmic + KLMA 70313 peptide + 23 s_1583 + 25 s_1591  (cytoplasm)

15612. r_KLMA_70339_peptide_translation
   945 ATP + 1890 H2O + 945 GTP + 37 Val-tRNA(Val) + 28 Ile-tRNA(Ile) + 44 Leu-tRNA(Leu) + 9 Trp-tRNA(Trp) + 9 Met-tRNA(Met) + 7 Cys-tRNA(Cys) + 14 His-tRNA(His) + 15 Tyr-tRNA(Tyr) + 17 Ala-tRNA(Ala) + 21 Asn-tRNA(Asn) + 14 Gln-tRNA(Gln) + 28 Gly-tRNA(Gly) + 38 Lys-tRNA(Lys) + 22 Phe-tRNA(Phe) + 18 Pro-tRNA(Pro) + 34 Ser-tRNA(Ser) + 23 Thr-tRNA(Thr) + 32 Asp-tRNA(Asp) + 25 s_0428 + 37 s_0748 → 1890 H+ + 945 ADP + 1890 phosphate + 945 GDP + 37 tRNA(Val), cytoplasmic + 28 tRNA(Ile), cytoplasmic + 44 tRNA(Leu), cytoplasmic + 9 tRNA(Trp), cytoplasmic + 9 tRNA(Met), cytoplasmic + 7 tRNA(Cys), cytoplasmic + 14 tRNA(His), cytoplasmic + 15 tRNA(Tyr), cytoplasmic + 17 tRNA(Ala), cytoplasmic + 21 tRNA(Asn), cytoplasmic + 14 tRNA(Gln), cytoplasmic + 28 tRNA(Gly), cytoplasmic + 38 tRNA(Lys), cytoplasmic + 22 tRNA(Phe), cytoplasmic + 18 tRNA(Pro), cytoplasmic + 34 tRNA(Ser), cytoplasmic + 23 tRNA(Thr), cytoplasmic + 32 tRNA(Asp), cytoplasmic + KLMA 70339 peptide + 25 s_1583 + 37 s_1591  (cytoplasm)

15613. r_KLMA_70349_peptide_translation
   665 ATP + 1330 H2O + 665 GTP + 21 Val-tRNA(Val) + 18 Ile-tRNA(Ile) + 31 Leu-tRNA(Leu) + 3 Trp-tRNA(Trp) + 6 Met-tRNA(Met) + 6 Cys-tRNA(Cys) + 13 His-tRNA(His) + 7 Tyr-tRNA(Tyr) + 34 Ala-tRNA(Ala) + 9 Asn-tRNA(Asn) + 17 Gln-tRNA(Gln) + 28 Gly-tRNA(Gly) + 16 Lys-tRNA(Lys) + 7 Phe-tRNA(Phe) + 15 Pro-tRNA(Pro) + 20 Ser-tRNA(Ser) + 18 Thr-tRNA(Thr) + 21 Asp-tRNA(Asp) + 20 s_0428 + 22 s_0748 → 1330 H+ + 665 ADP + 1330 phosphate + 665 GDP + 21 tRNA(Val), cytoplasmic + 18 tRNA(Ile), cytoplasmic + 31 tRNA(Leu), cytoplasmic + 3 tRNA(Trp), cytoplasmic + 6 tRNA(Met), cytoplasmic + 6 tRNA(Cys), cytoplasmic + 13 tRNA(His), cytoplasmic + 7 tRNA(Tyr), cytoplasmic + 34 tRNA(Ala), cytoplasmic + 9 tRNA(Asn), cytoplasmic + 17 tRNA(Gln), cytoplasmic + 28 tRNA(Gly), cytoplasmic + 16 tRNA(Lys), cytoplasmic + 7 tRNA(Phe), cytoplasmic + 15 tRNA(Pro), cytoplasmic + 20 tRNA(Ser), cytoplasmic + 18 tRNA(Thr), cytoplasmic + 21 tRNA(Asp), cytoplasmic + KLMA 70349 peptide + 20 s_1583 + 22 s_1591  (cytoplasm)

15614. r_KLMA_70354_peptide_translation
   613 ATP + 1226 H2O + 613 GTP + 19 Val-tRNA(Val) + 15 Ile-tRNA(Ile) + 27 Leu-tRNA(Leu) + 3 Trp-tRNA(Trp) + 12 Met-tRNA(Met) + 2 Cys-tRNA(Cys) + 13 Tyr-tRNA(Tyr) + 36 Ala-tRNA(Ala) + 11 Asn-tRNA(Asn) + 10 Gln-tRNA(Gln) + 33 Gly-tRNA(Gly) + 26 Lys-tRNA(Lys) + 23 Phe-tRNA(Phe) + 5 Pro-tRNA(Pro) + 20 Ser-tRNA(Ser) + 13 Thr-tRNA(Thr) + 14 Asp-tRNA(Asp) + 16 s_0428 + 8 s_0748 → 1226 H+ + 613 ADP + 1226 phosphate + 613 GDP + 19 tRNA(Val), cytoplasmic + 15 tRNA(Ile), cytoplasmic + 27 tRNA(Leu), cytoplasmic + 3 tRNA(Trp), cytoplasmic + 12 tRNA(Met), cytoplasmic + 2 tRNA(Cys), cytoplasmic + 13 tRNA(Tyr), cytoplasmic + 36 tRNA(Ala), cytoplasmic + 11 tRNA(Asn), cytoplasmic + 10 tRNA(Gln), cytoplasmic + 33 tRNA(Gly), cytoplasmic + 26 tRNA(Lys), cytoplasmic + 23 tRNA(Phe), cytoplasmic + 5 tRNA(Pro), cytoplasmic + 20 tRNA(Ser), cytoplasmic + 13 tRNA(Thr), cytoplasmic + 14 tRNA(Asp), cytoplasmic + KLMA 70354 peptide + 16 s_1583 + 8 s_1591  (cytoplasm)

15615. r_KLMA_70359_peptide_translation
   1949 ATP + 3898 H2O + 1949 GTP + 78 Val-tRNA(Val) + 78 Ile-tRNA(Ile) + 82 Leu-tRNA(Leu) + 2 Trp-tRNA(Trp) + 19 Met-tRNA(Met) + 12 Cys-tRNA(Cys) + 21 His-tRNA(His) + 26 Tyr-tRNA(Tyr) + 84 Ala-tRNA(Ala) + 40 Asn-tRNA(Asn) + 33 Gln-tRNA(Gln) + 77 Gly-tRNA(Gly) + 84 Lys-tRNA(Lys) + 27 Phe-tRNA(Phe) + 50 Pro-tRNA(Pro) + 49 Ser-tRNA(Ser) + 57 Thr-tRNA(Thr) + 51 Asp-tRNA(Asp) + 40 s_0428 + 64 s_0748 → 3898 H+ + 1949 ADP + 3898 phosphate + 1949 GDP + 78 tRNA(Val), cytoplasmic + 78 tRNA(Ile), cytoplasmic + 82 tRNA(Leu), cytoplasmic + 2 tRNA(Trp), cytoplasmic + 19 tRNA(Met), cytoplasmic + 12 tRNA(Cys), cytoplasmic + 21 tRNA(His), cytoplasmic + 26 tRNA(Tyr), cytoplasmic + 84 tRNA(Ala), cytoplasmic + 40 tRNA(Asn), cytoplasmic + 33 tRNA(Gln), cytoplasmic + 77 tRNA(Gly), cytoplasmic + 84 tRNA(Lys), cytoplasmic + 27 tRNA(Phe), cytoplasmic + 50 tRNA(Pro), cytoplasmic + 49 tRNA(Ser), cytoplasmic + 57 tRNA(Thr), cytoplasmic + 51 tRNA(Asp), cytoplasmic + KLMA 70359 peptide + 40 s_1583 + 64 s_1591  (cytoplasm)